Model Exported from COBRA Toolbox (jzavorskas/GCB_Diatom): Arginine biosynthesis
Organism: an organism or community that the file does not name
34 reactions and 25 genes.

reaction | equation | compartment | EC | gene rule | PMID
L-Glutamate:NADP+ oxidoreductase (deaminating) | NADPH + NH3 + 2-Oxoglutarate + H+ → H2O + NADP + L-Glutamate | vegetative cytoplasm | 1.4.1.3, 1.4.1.4 | A3776_RS04770 | -
L-Glutamate:ammonia ligase (ADP-forming) | ATP + NH3 + L-Glutamate → ADP + Phosphate + L-Glutamine + H+ | vegetative cytoplasm | 6.3.1.2 | A3776_RS11080 | -
L-Glutamine amidohydrolase | H2O + L-Glutamine → NH3 + L-Glutamate | vegetative cytoplasm | 3.5.1.2, 3.5.1.38, 6.3.5.4 | A3776_RS01395 or A3776_RS09150 | -
Acetyl-CoA:L-glutamate N-acetyltransferase | Acetyl-CoA + L-Glutamate → CoA + H+ + N-Acetyl-L-glutamate | vegetative cytoplasm | 2.3.1.1 | A3776_RS17495 | -
N2-Acetyl-L-ornithine:L-glutamate N-acetyltransferase | L-Glutamate + N-Acetylornithine ⇌ Ornithine + N-Acetyl-L-glutamate | vegetative cytoplasm | 2.3.1.35 | A3776_RS17495 | -
L-Arginine amidinohydrolase | H2O + L-Arginine ⇌ Ornithine + Urea | vegetative cytoplasm | 3.5.3.1 | A3776_RS18735 | -
N2-Acetyl-L-ornithine amidohydrolase | H2O + N-Acetylornithine ⇌ Acetate + Ornithine | vegetative cytoplasm | 3.5.1.14, 3.5.1.16 | A3776_RS04030 or A3776_RS04260 or A3776_RS12135 | -
Carbamoyl-phosphate:L-ornithine carbamoyltransferase | Ornithine + Carbamoylphosphate → Phosphate + H+ + Citrulline | vegetative cytoplasm | 2.1.3.3 | A3776_RS00015 | -
L-Citrulline:L-aspartate ligase (AMP-forming) | ATP + L-Aspartate + Citrulline → PPi + AMP + 2 H+ + L-Argininosuccinate | vegetative cytoplasm | 6.3.4.5 | A3776_RS10680 | -
2-(Nomega-L-arginino)succinate arginine-lyase (fumarate-forming) | L-Argininosuccinate ⇌ L-Arginine + Fumarate | vegetative cytoplasm | 4.3.2.1 | A3776_RS00820 or A3776_RS22650 | -
L-Arginine iminohydrolase | H2O + L-Arginine → NH3 + Citrulline | vegetative cytoplasm | 3.5.3.6 | A3776_RS02235 | -
Urea amidohydrolase | H2O + 2 H+ + Urea → CO2 + 2 NH3 | vegetative cytoplasm | 3.5.1.5 | A3776_RS01970 and A3776_RS01975 and A3776_RS01985 | -
ATP:N-acetyl-L-glutamate 5-phosphotransferase | ATP + N-Acetyl-L-glutamate → ADP + n-acetylglutamyl-phosphate | vegetative cytoplasm | 2.7.2.8 | A3776_RS08195 | -
N-acetyl-L-glutamate-5-semialdehyde:NADP+ 5-oxidoreductase (phosphrylating) | NADP + Phosphate + 2-Acetamido-5-oxopentanoate ⇌ NADPH + H+ + n-acetylglutamyl-phosphate | vegetative cytoplasm | 1.2.1.38 | A3776_RS10905 or A3776_RS22115 | -
L-Aspartate:2-oxoglutarate aminotransferase | 2-Oxoglutarate + L-Aspartate ⇌ L-Glutamate + Oxaloacetate | vegetative cytoplasm | 2.6.1.1 | A3776_RS12065 or A3776_RS14845 or A3776_RS20010 | -
L-Cysteine:2-oxoglutarate aminotransferase | 2-Oxoglutarate + L-Cysteine ⇌ L-Glutamate + Mercaptopyruvate | vegetative cytoplasm | 2.6.1.1, 2.6.1.3 | A3776_RS20010 | -
N2-Acetyl-L-ornithine:2-oxoglutarate aminotransferase | 2-Oxoglutarate + N-Acetylornithine ⇌ L-Glutamate + 2-Acetamido-5-oxopentanoate | vegetative cytoplasm | 2.6.1.11 | A3776_RS12535 or A3776_RS15150 | -
L-Glutamate:NADP+ oxidoreductase (deaminating) | H+ + NADPH + NH3 + 2-Oxoglutarate → H2O + NADP + L-Glutamate | heterocyst cytoplasm | 1.4.1.3, 1.4.1.4 | A3776_RS04770 | -
L-Glutamate:ammonia ligase (ADP-forming) | ATP + NH3 + L-Glutamate → ADP + Phosphate + H+ + L-Glutamine | heterocyst cytoplasm | 6.3.1.2 | A3776_RS11080 | -
L-Glutamine amidohydrolase | H2O + L-Glutamine → NH3 + L-Glutamate | heterocyst cytoplasm | 3.5.1.2, 3.5.1.38, 6.3.5.4 | A3776_RS01395 or A3776_RS09150 | -
Acetyl-CoA:L-glutamate N-acetyltransferase | Acetyl-CoA + L-Glutamate → H+ + CoA + N-Acetyl-L-glutamate | heterocyst cytoplasm | 2.3.1.1 | A3776_RS17495 | -
N2-Acetyl-L-ornithine:L-glutamate N-acetyltransferase | L-Glutamate + N-Acetylornithine ⇌ N-Acetyl-L-glutamate + Ornithine | heterocyst cytoplasm | 2.3.1.35 | A3776_RS17495 | -
L-Arginine amidinohydrolase | H2O + L-Arginine ⇌ Urea + Ornithine | heterocyst cytoplasm | 3.5.3.1 | A3776_RS18735 | -
N2-Acetyl-L-ornithine amidohydrolase | H2O + N-Acetylornithine ⇌ Acetate + Ornithine | heterocyst cytoplasm | 3.5.1.14, 3.5.1.16 | A3776_RS04030 or A3776_RS04260 or A3776_RS12135 | -
Carbamoyl-phosphate:L-ornithine carbamoyltransferase | Ornithine + Carbamoylphosphate → Phosphate + H+ + Citrulline | heterocyst cytoplasm | 2.1.3.3 | A3776_RS00015 | -
L-Citrulline:L-aspartate ligase (AMP-forming) | ATP + L-Aspartate + Citrulline → 2 H+ + PPi + AMP + L-Argininosuccinate | heterocyst cytoplasm | 6.3.4.5 | A3776_RS10680 | -
2-(Nomega-L-arginino)succinate arginine-lyase (fumarate-forming) | L-Argininosuccinate ⇌ Fumarate + L-Arginine | heterocyst cytoplasm | 4.3.2.1 | A3776_RS00820 or A3776_RS22650 | -
L-Arginine iminohydrolase | H2O + L-Arginine → NH3 + Citrulline | heterocyst cytoplasm | 3.5.3.6 | A3776_RS02235 | -
Urea amidohydrolase | H2O + 2 H+ + Urea → CO2 + 2 NH3 | heterocyst cytoplasm | 3.5.1.5 | A3776_RS01970 and A3776_RS01975 and A3776_RS01985 | -
ATP:N-acetyl-L-glutamate 5-phosphotransferase | ATP + N-Acetyl-L-glutamate → ADP + n-acetylglutamyl-phosphate | heterocyst cytoplasm | 2.7.2.8 | A3776_RS08195 | -
N-acetyl-L-glutamate-5-semialdehyde:NADP+ 5-oxidoreductase (phosphrylating) | Phosphate + NADP + 2-Acetamido-5-oxopentanoate ⇌ H+ + NADPH + n-acetylglutamyl-phosphate | heterocyst cytoplasm | 1.2.1.38 | A3776_RS10905 or A3776_RS22115 | -
L-Aspartate:2-oxoglutarate aminotransferase | 2-Oxoglutarate + L-Aspartate ⇌ L-Glutamate + Oxaloacetate | heterocyst cytoplasm | 2.6.1.1 | A3776_RS12065 or A3776_RS14845 or A3776_RS20010 | -
L-Cysteine:2-oxoglutarate aminotransferase | 2-Oxoglutarate + L-Cysteine ⇌ L-Glutamate + Mercaptopyruvate | heterocyst cytoplasm | 2.6.1.1, 2.6.1.3 | A3776_RS20010 | -
N2-Acetyl-L-ornithine:2-oxoglutarate aminotransferase | 2-Oxoglutarate + N-Acetylornithine ⇌ L-Glutamate + 2-Acetamido-5-oxopentanoate | heterocyst cytoplasm | 2.6.1.11 | A3776_RS12535 or A3776_RS15150 | -